Pathway: Porphyrin metabolism - Colwellia sp. Arc7-635
KEGG pathway cov00860
Organism: Colwellia sp. Arc7-635 (Prokaryotes > Bacteria > other Gammaproteobacteria > Colwellia)
Projected from a reference pathway through KEGG orthologs, so not all of it need apply to this organism.
Class: Metabolism > Metabolism of cofactors and vitamins

[Heme biosynthesis, plants and bacteria, glutamate => heme (module M00121, complete in this genome)]
1) L-Glutamate => L-Glutamyl-tRNA(Glu). tRNA(Glu) + L-Glutamate + ATP <=> L-Glutamyl-tRNA(Glu) + Diphosphate + AMP (R05578, EC 6.1.1.17). Catalysed by glutamyl-tRNA synthetase: EKO29_12195.
2) L-Glutamyl-tRNA(Glu) => (S)-4-Amino-5-oxopentanoate. L-Glutamyl-tRNA(Glu) + NADPH + H+ <=> (S)-4-Amino-5-oxopentanoate + tRNA(Glu) + NADP+ (R04109, EC 1.2.1.70). Catalysed by glutamyl-tRNA reductase: EKO29_05275.
3) (S)-4-Amino-5-oxopentanoate => 5-Aminolevulinate. 5-Aminolevulinate <=> (S)-4-Amino-5-oxopentanoate (R02272, EC 5.4.3.8). Catalysed by glutamate-1-semialdehyde 2,1-aminomutase: hemL (EKO29_18410), EKO29_15960.
4) 5-Aminolevulinate => Porphobilinogen. 2 5-Aminolevulinate <=> Porphobilinogen + 2 H2O (R00036, EC 4.2.1.24). Catalysed by porphobilinogen synthase: hemB (EKO29_19915).
5) Porphobilinogen => Hydroxymethylbilane. 4 Porphobilinogen + H2O <=> Hydroxymethylbilane + 4 Ammonia (R00084, EC 2.5.1.61). Catalysed by hydroxymethylbilane synthase: EKO29_19830.
6) Hydroxymethylbilane => Uroporphyrinogen III. Hydroxymethylbilane <=> Uroporphyrinogen III + H2O (R03165, EC 4.2.1.75). Catalysed by uroporphyrinogen-III synthase: EKO29_19835.
7) Uroporphyrinogen III => Coproporphyrinogen III. Uroporphyrinogen III <=> Coproporphyrinogen III + 4 CO2 (R03197, EC 4.1.1.37). Catalysed by uroporphyrinogen decarboxylase: EKO29_02815.
8) Coproporphyrinogen III => Protoporphyrinogen IX. Coproporphyrinogen III + 2 S-Adenosyl-L-methionine <=> Protoporphyrinogen IX + 2 CO2 + 2 L-Methionine + 2 5'-Deoxyadenosine (R06895, EC 1.3.98.3). Catalysed by oxygen-independent coproporphyrinogen III oxidase: hemN (EKO29_19145).
9) Protoporphyrinogen IX => Protoporphyrin. Protoporphyrinogen IX + 3 Acceptor <=> Protoporphyrin + 3 Reduced acceptor (R12605, EC 1.3.99.-). Catalysed by protoporphyrinogen IX oxidase: hemJ (EKO29_18400).
10) Protoporphyrin => Heme. Protoporphyrin + Fe2+ <=> Heme + 2 H+ (R00310, EC 4.98.1.1). Catalysed by protoporphyrin/coproporphyrin ferrochelatase: EKO29_17690.

[Cobalamin biosynthesis, cobyrinate a,c-diamide => cobalamin (module M00122, complete in this genome)]
1) Cob(II)yrinate a,c diamide => Adenosyl cobyrinate a,c diamide. 2 ATP + 2 Cob(II)yrinate a,c diamide + [Reduced NADPH---hemoprotein reductase] <=> 2 Triphosphate + 2 Adenosyl cobyrinate a,c diamide + [Oxidized NADPH---hemoprotein reductase] (R12184, EC 2.5.1.17). Catalysed by cob(I)alamin adenosyltransferase: cobO (EKO29_14145), cobO (EKO29_03680).
2) Adenosyl cobyrinate a,c diamide => Adenosyl cobyrinate hexaamide. Adenosyl cobyrinate a,c diamide + 4 L-Glutamine + 4 ATP + 4 H2O <=> Adenosyl cobyrinate hexaamide + 4 L-Glutamate + 4 Orthophosphate + 4 ADP (R05225, EC 6.3.5.10). Catalysed by adenosylcobyric acid synthase: EKO29_03625.
3) Adenosyl cobyrinate hexaamide => Adenosyl cobinamide. ATP + Adenosyl cobyrinate hexaamide + (R)-1-Aminopropan-2-ol <=> ADP + Orthophosphate + Adenosyl cobinamide (R07302, EC 6.3.1.10). Catalysed by cobalamin biosynthesis protein CobC: EKO29_03640; adenosylcobinamide-phosphate synthase: EKO29_03645, EKO29_18705.
4) Adenosyl cobinamide => Adenosyl cobinamide phosphate. Adenosyl cobinamide + ATP <=> Adenosyl cobinamide phosphate + ADP (R05221, EC 2.7.1.156). Catalysed by adenosylcobinamide kinase / adenosylcobinamide-phosphate guanylyltransferase: EKO29_03620. Alternatively: Adenosyl cobinamide + GTP <=> Adenosyl cobinamide phosphate + GDP (R06558, EC 2.7.1.156). Catalysed by adenosylcobinamide kinase / adenosylcobinamide-phosphate guanylyltransferase: EKO29_03620.
* Alternative to steps 3-4: Adenosyl cobyrinate hexaamide => Adenosyl cobinamide phosphate. Adenosyl cobyrinate hexaamide + D-1-Aminopropan-2-ol O-phosphate + ATP <=> Adenosyl cobinamide phosphate + ADP + Orthophosphate (R06529, EC 6.3.1.10). Catalysed by cobalamin biosynthesis protein CobC: EKO29_03640; adenosylcobinamide-phosphate synthase: EKO29_03645, EKO29_18705.
5) Adenosyl cobinamide phosphate => Adenosine-GDP-cobinamide. Adenosyl cobinamide phosphate + GTP <=> Adenosine-GDP-cobinamide + Diphosphate (R05222, EC 2.7.7.62). Catalysed by adenosylcobinamide kinase / adenosylcobinamide-phosphate guanylyltransferase: EKO29_03620.
6) New starting compound: Dimethylbenzimidazole => N1-(5-Phospho-alpha-D-ribosyl)-5,6-dimethylbenzimidazole. Nicotinate D-ribonucleotide + Dimethylbenzimidazole <=> Nicotinate + N1-(5-Phospho-alpha-D-ribosyl)-5,6-dimethylbenzimidazole + H+ (R04148, EC 2.4.2.21). Catalysed by nicotinate-nucleotide--dimethylbenzimidazole phosphoribosyltransferase: cobT (EKO29_03610).
7) N1-(5-Phospho-alpha-D-ribosyl)-5,6-dimethylbenzimidazole => alpha-Ribazole. N1-(5-Phospho-alpha-D-ribosyl)-5,6-dimethylbenzimidazole + H2O <=> alpha-Ribazole + Orthophosphate (R04594, EC 3.1.3.73). Catalysed by alpha-ribazole phosphatase: EKO29_03605.
8) Adenosine-GDP-cobinamide + alpha-Ribazole => Cobamide coenzyme. Cobamide coenzyme + GMP <=> Adenosine-GDP-cobinamide + alpha-Ribazole (R05223, EC 2.7.8.26). Catalysed by adenosylcobinamide-GDP ribazoletransferase: EKO29_03615.

[Siroheme biosynthesis, glutamyl-tRNA => siroheme (module M00846, complete in this genome)]
1) L-Glutamyl-tRNA(Glu) => (S)-4-Amino-5-oxopentanoate. Reaction R04109 (EKO29_05275), as in step 2 of module M00121.
2) (S)-4-Amino-5-oxopentanoate => 5-Aminolevulinate. Reaction R02272 (hemL, EKO29_15960), as in step 3 of module M00121.
3) 5-Aminolevulinate => Porphobilinogen. Reaction R00036 (hemB), as in step 4 of module M00121.
4) Porphobilinogen => Hydroxymethylbilane. Reaction R00084 (EKO29_19830), as in step 5 of module M00121.
5) Hydroxymethylbilane => Uroporphyrinogen III. Reaction R03165 (EKO29_19835), as in step 6 of module M00121.
6) Uroporphyrinogen III => Precorrin 2. 2 S-Adenosyl-L-methionine + Uroporphyrinogen III <=> 2 S-Adenosyl-L-homocysteine + Precorrin 2 (R03194, EC 2.1.1.107). Catalysed by uroporphyrin-III C-methyltransferase / precorrin-2 dehydrogenase / sirohydrochlorin ferrochelatase: EKO29_02245; uroporphyrin-III C-methyltransferase: cobA (EKO29_12250); uroporphyrin-III C-methyltransferase: EKO29_19840.
7) Precorrin 2 => Sirohydrochlorin. Precorrin 2 + NAD+ <=> Sirohydrochlorin + NADH + H+ (R03947, EC 1.3.1.76). Catalysed by uroporphyrin-III C-methyltransferase / precorrin-2 dehydrogenase / sirohydrochlorin ferrochelatase: EKO29_02245.
8) Sirohydrochlorin => Siroheme. Siroheme + 2 H+ <=> Fe2+ + Sirohydrochlorin (R02864, EC 4.99.1.4). Catalysed by uroporphyrin-III C-methyltransferase / precorrin-2 dehydrogenase / sirohydrochlorin ferrochelatase: EKO29_02245.

[Further reactions]
* Cobyrinate => Cob(II)yrinate a,c diamide. Cobyrinate + 2 L-Glutamine + 2 ATP + 2 H2O <=> Cob(II)yrinate a,c diamide + 2 L-Glutamate + 2 ADP + 2 Orthophosphate (R05815, EC 6.3.5.11). Catalysed by cobyrinic acid a,c-diamide synthase: EKO29_03660.
* Hydrogenobyrinate => Hydrogenobyrinate a,c diamide. Hydrogenobyrinate + 2 L-Glutamine + 2 ATP + 2 H2O <=> Hydrogenobyrinate a,c diamide + 2 Orthophosphate + 2 L-Glutamate + 2 ADP (R05224, EC 6.3.5.9). Catalysed by cobyrinic acid a,c-diamide synthase: EKO29_03660.
* Hydrogenobyrinate a,c diamide => Cob(II)yrinate a,c diamide. Hydrogenobyrinate a,c diamide + Cobalt ion + ATP + H2O <=> Cob(II)yrinate a,c diamide + Orthophosphate + ADP + H+ (R05227, EC 6.6.1.2). Catalysed by cobaltochelatase CobN: EKO29_02205, EKO29_03665.
* Coproporphyrin III => Fe-coproporphyrin III. Fe-coproporphyrin III + 2 H+ <=> Coproporphyrin III + Fe2+ (R11329, EC 4.99.1.9). Catalysed by protoporphyrin/coproporphyrin ferrochelatase: EKO29_17690.
* Siroheme => 12,18-Didecarboxysiroheme. Siroheme <=> 12,18-Didecarboxysiroheme + 2 CO2 (R12000, EC 4.1.1.111). Catalysed by siroheme decarboxylase: EKO29_12265, EKO29_12270.
* Cob(I)yrinate a,c diamide => Adenosyl cobyrinate a,c diamide. Cob(I)yrinate a,c diamide + ATP <=> Adenosyl cobyrinate a,c diamide + Triphosphate (R05220, EC 2.5.1.17). Catalysed by cob(I)alamin adenosyltransferase: cobO.
* Uroporphyrinogen I => Coproporphyrinogen I. Uroporphyrinogen I <=> Coproporphyrinogen I + 4 CO2 (R04972, EC 4.1.1.37). Catalysed by uroporphyrinogen decarboxylase: EKO29_02815.
* Fe2+ => Fe3+. Oxygen + 4 Fe2+ + 4 H+ <=> 4 Fe3+ + 2 H2O (R00078, EC 1.16.3.1). Catalysed by bacterioferritin: bfr (EKO29_14290), bfr (EKO29_14295).
* Heme => Heme O. Heme + H2O + trans,trans-Farnesyl diphosphate <=> Heme O + Diphosphate (R07411, EC 2.5.1.141). Catalysed by heme o synthase: EKO29_00920.
* Heme O => Heme A. Heme O + H2O + 2 Acceptor <=> Heme A + 2 Reduced acceptor (R07412, EC 1.17.99.9). Catalysed by heme a synthase: EKO29_00915.
* Dihydro-heme d1 => Heme d1. Dihydro-heme d1 + Acceptor <=> Heme d1 + Reduced acceptor (R12698). Catalysed by dihydro-heme d1 dehydrogenase: EKO29_12245.
* Cob(I)alamin => Cobamide coenzyme. ATP + Cob(I)alamin <=> Triphosphate + Cobamide coenzyme (R01492, EC 2.5.1.17). Catalysed by cob(I)alamin adenosyltransferase: cobO.
* Cobinamide => Adenosyl cobinamide. ATP + Cobinamide <=> Triphosphate + Adenosyl cobinamide (R07268, EC 2.5.1.17). Catalysed by cob(I)alamin adenosyltransferase: cobO.

[Modules complete in this genome]
* Heme biosynthesis, plants and bacteria, glutamate => heme (M00121)
* Cobalamin biosynthesis, cobyrinate a,c-diamide => cobalamin (M00122)
* Siroheme biosynthesis, glutamyl-tRNA => siroheme (M00846)
